Chloroalkane and chloroalkene degradation - Acinetobacter baumannii ZW85-1
KEGG pathway abaz00625
Organism: Acinetobacter baumannii ZW85-1 (Prokaryotes > Bacteria > other Gammaproteobacteria > Acinetobacter)
Derived from the reference map by orthology, which does not show that the pathway is active here.
Class: Metabolism > Xenobiotics biodegradation and metabolism

Reactions
* trans-3-Chloro-2-propene-1-ol => trans-3-Chloroallyl aldehyde. trans-3-Chloro-2-propene-1-ol + NAD+ <=> trans-3-Chloroallyl aldehyde + NADH + H+ (R05233, EC 1.1.1.1). Catalysed by S-(hydroxymethyl)glutathione dehydrogenase / alcohol dehydrogenase: P795_8335; alcohol dehydrogenase: P795_6460.
* cis-3-Chloro-2-propene-1-ol => cis-3-Chloroallyl aldehyde. cis-3-Chloro-2-propene-1-ol + NAD+ <=> cis-3-Chloroallyl aldehyde + NADH + H+ (R05234, EC 1.1.1.1). Catalysed by S-(hydroxymethyl)glutathione dehydrogenase / alcohol dehydrogenase: P795_8335; alcohol dehydrogenase: P795_6460.
